One subsystem of GCA_029023865.1 (dienerlab/2026_strain_course), a genome-scale metabolic model of an organism or community that the file does not name: 20 reactions and 12 genes.

1. (S)-malate:NAD+ oxidoreductase (decarboxylating), EC 1.1.1.38
   NAD + L-Malate → CO2 + Pyruvate + NADH  (cytosol)
   Genes: CP118969_1_1626

2. ATP:pyruvate,water phosphotransferase, EC 2.7.9.2
   H2O + Pyruvate + ATP → Phosphate + 3 H+ + AMP + Phosphoenolpyruvate  (cytosol)

3. 2-phospho-D-glycerate hydro-lyase (phosphoenolpyruvate-forming), EC 4.2.1.11
   2-Phospho-D-glycerate ⇌ H2O + Phosphoenolpyruvate  (cytosol)
   Genes: CP118969_1_1868 or CP118969_1_276

4. oxaloacetate carboxy-lyase (pyruvate-forming), EC 1.1.1.38
   H+ + Oxaloacetate → CO2 + Pyruvate  (cytosol)
   Genes: CP118969_1_1626 or CP118969_1_1857

5. D-Fructose-1,6-bisphosphate 1-phosphohydrolase, EC 3.1.3.11
   H2O + D-fructose-1,6-bisphosphate → Phosphate + D-fructose-6-phosphate  (cytosol)
   Genes: CP118969_1_257

6. D-glucose-6-phosphate aldose-ketose-isomerase, EC 5.3.1.9
   D-glucose-6-phosphate ⇌ D-fructose-6-phosphate  (cytosol)
   Genes: CP118969_1_2390

7. beta-D-Glucose 6-phosphate ketol-isomerase, EC 5.3.1.9
   beta-D-Glucose 6-phosphate ⇌ D-fructose-6-phosphate  (cytosol)
   Genes: CP118969_1_2390

8. D-fructose-1,6-bisphosphate D-glyceraldehyde-3-phosphate-lyase (glycerone-phosphate-forming), EC 4.1.2.13
   D-fructose-1,6-bisphosphate ⇌ Glycerone-phosphate + Glyceraldehyde3-phosphate  (cytosol)
   Genes: CP118969_1_2120

9. D-glyceraldehyde-3-phosphate aldose-ketose-isomerase, EC 5.3.1.1
   Glyceraldehyde3-phosphate ⇌ Glycerone-phosphate  (cytosol)
   Genes: CP118969_1_1135

10. Sedoheptulose 1,7-bisphosphate D-glyceraldehyde-3-phosphate-lyase, EC 4.1.2.13
   Sedoheptulose 1,7-bisphosphate ⇌ D-Erythrose4-phosphate + Glycerone-phosphate  (cytosol)
   Genes: CP118969_1_2120

11. D-Fructose 1-phosphate D-glyceraldehyde-3-phosphate-lyase, EC 4.1.2.13
   D-fructose-1-phosphate ⇌ Glycerone-phosphate + D-Glyceraldehyde  (cytosol)
   Genes: CP118969_1_2120

12. beta-D-fructose-1,6-bisphosphate D-glyceraldehyde-3-phosphate-lyase (glycerone-phosphate-forming), EC 4.1.2.13
   1,6-di-O-phosphonato-beta-D-fructofuranose ⇌ Glycerone-phosphate + Glyceraldehyde3-phosphate  (cytosol)
   Genes: CP118969_1_2120

13. D-Glyceraldehyde-3-phosphate:NAD+ oxidoreductase(phosphorylating), EC 1.2.1.12
   Phosphate + NAD + Glyceraldehyde3-phosphate ⇌ H+ + NADH + 1,3-Bisphospho-D-glycerate  (cytosol)
   Genes: CP118969_1_1954 or CP118969_1_2485

14. ATP:3-phospho-D-glycerate 1-phosphotransferase, EC 2.7.2.3
   ATP + 3-Phosphoglycerate ⇌ ADP + 1,3-Bisphospho-D-glycerate  (cytosol)
   Genes: CP118969_1_245

15. 2-Phospho-D-glycerate 2,3-phosphomutase, EC 5.4.2.11
   2-Phospho-D-glycerate ⇌ 3-Phosphoglycerate  (cytosol)
   Genes: CP118969_1_342

16. alpha-D-Glucose 6-phosphate ketol-isomerase, EC 5.3.1.9
   D-glucose-6-phosphate ⇌ beta-D-Glucose 6-phosphate  (cytosol)
   Genes: CP118969_1_2390

17. 3-Phospho-D-erythronate hydro-lyase, EC 4.2.1.11
   3-Phospho-D-erythronate ⇌ H2O + Phosphoenol-4-deoxy-3-tetrulosonate  (cytosol)
   Genes: CP118969_1_1868 or CP118969_1_276

18. alpha-D-Glucose 6-phosphate ketol-isomerase, EC 5.3.1.9
   6-O-phosphonato-alpha-D-glucopyranose ⇌ 6-O-phosphonato-beta-D-fructofuranose  (cytosol)
   Genes: CP118969_1_2390

19. beta-D-Fructose 1,6-bisphosphate 1-phosphohydrolase, EC 3.1.3.11
   H2O + 1,6-di-O-phosphonato-beta-D-fructofuranose → Phosphate + 6-O-phosphonato-beta-D-fructofuranose  (cytosol)
   Genes: CP118969_1_257

20. Fructose-bisphosphatase, EC 3.1.3.11
   H2O + 1,6-di-O-phosphonato-beta-D-fructofuranose → Phosphate + D-fructose-6-phosphate  (cytosol)
   Genes: CP118969_1_257

Genes: CP118969_1_1626, CP118969_1_1857, CP118969_1_1868, CP118969_1_276, CP118969_1_257, CP118969_1_2390, CP118969_1_1135, CP118969_1_1954, CP118969_1_2485, CP118969_1_2120, CP118969_1_245, CP118969_1_342

Subsystem: gluconeogenesis I